One subsystem of Path2Models BMID000000140434, a genome-scale metabolic model of Pseudomonas fluorescens (strain SBW25): 2 reactions and 3 genes.
The model assigns no subsystems; reactions are grouped by the KEGG pathway of their KEGG reaction, so a group may be only a fragment of its pathway. Arrows are two-way because the pipeline did not curate directions.

- H(+) + NADH(2-) + 1-naphthaldehyde <=> (1-naphthyl)methanol + NAD(+) in the intracellular. 1-hydroxymethylnaphthalene:NAD+ oxidoreductase (EC 1.1.1.1), encoded by PFLU1295 or PFLU1412 or PFLU4115.
- H(+) + NADH(2-) + 2-naphthaldehyde <=> (2-naphthyl)methanol + NAD(+) in the intracellular. (2-naphthyl)methanol:NAD+ oxidoreductase (EC 1.1.1.1, 1.1.1.90), encoded by PFLU1295 or PFLU1412 or PFLU4115.

Subsystem: Naphthalene degradation